S85_minglc_871_04-11-2021 (andreas-wagner-uzh/community-assembly-2022): Fructose and mannose metabolism
Organism: an organism or community that the file does not name
8 reactions.
The model file names no subsystems; reactions are grouped by the subsystem or pathway that their identifiers have in BiGG, VMH, KEGG or MetaCyc, so a group may be only a fragment of its pathway.

- NAD + sbt6p <-> NADH + H+ + 6-O-phosphonato-beta-D-fructofuranose in the cytosol. D-sorbitol-6-phosphate:NAD 2-oxidoreductase, no gene assigned.
- man6p <-> 6-O-phosphonato-beta-D-fructofuranose in the cytosol. D-mannose-6-phosphate aldose-ketose-isomerase, no gene assigned.
- PPi + 6-O-phosphonato-beta-D-fructofuranose <-> Phosphate + 1,6-di-O-phosphonato-beta-D-fructofuranose in the cytosol. 6-phosphofructokinase (pyrophosphate), no gene assigned.
- NAD + sbt-D <-> NADH + H+ + fru in the cytosol. D-Glucitol:NAD+ 2-oxidoreductase, no gene assigned.
- D-fructose-1-phosphate <-> Glycerone-phosphate + glyald in the cytosol. D-Fructose 1-phosphate D-glyceraldehyde-3-phosphate-lyase, no gene assigned.
- 2-Dehydro-3-deoxy-L-rhamnonate <-> Pyruvate + lald-L in the cytosol. rxn01619, no gene assigned.
- NAD + L-Rhamnofuranose <-> NADH + H+ + L-Rhamno-1,4-lactone in the cytosol. L-Rhamnofuranose:NAD+ 1-oxidoreductase, no gene assigned.
- H2O + D-Fructose 2,6-bisphosphate -> Phosphate + beta-D-Fructose 2-phosphate in the cytosol. D-Fructose-2,6-bisphosphate 6-phosphohydrolase, no gene assigned.